Threonine and Lysine Metabolism in Bacillus smithii DSM 4216
Subsystem of EMBL GEMs Bacillus smithii DSM 4216, a genome-scale metabolic model of Bacillus smithii DSM 4216. It holds 13 reactions and 15 genes.
The model file names no subsystems; reactions are grouped by the subsystem or pathway that their identifiers have in BiGG, VMH, KEGG or MetaCyc, so a group may be only a fragment of its pathway.

1. Aspartate kinase (ASPK), EC 2.7.2.4
   L-Aspartate + ATP <-> 4-Phospho-L-aspartate + ADP  (cytosol)
   Genes: BSM4216_RS01520 [WP_048622486_1] or dapG [WP_048623424_1] or BSM4216_RS11485 [WP_048623792_1]

2. Aspartate-semialdehyde dehydrogenase (ASAD), EC 1.2.1.11
   L-Aspartate 4-semialdehyde + NADP+ + Phosphate <-> 4-Phospho-L-aspartate + H+ + NADPH  (cytosol)
   Genes: asd [WP_048623425_1]

3. Homoserine dehydrogenase (NADPH) (HSDy), EC 1.1.1.3
   L-Homoserine + NADP+ <-> L-Aspartate 4-semialdehyde + H+ + NADPH  (cytosol)
   Genes: BSM4216_RS08680 [WP_004439852_1]

4. Dihydrodipicolinate synthase (DHDPS)
   L-Aspartate 4-semialdehyde + Pyruvate -> 2,3-Dihydrodipicolinate + H+ + 2 H2O  (cytosol)
   Genes: dapA [WP_003352428_1]

5. Dihydrodipicolinate reductase (NADPH) (DHDPRy), EC 1.3.1.26
   2,3-Dihydrodipicolinate + H+ + NADPH -> NADP+ + 2,3,4,5-Tetrahydrodipicolinate  (cytosol)
   Genes: dapB [WP_048623556_1]

6. Tetrahydrodipicolinate succinylase (THDPS), EC 2.3.1.117
   H2O + Succinyl-CoA + 2,3,4,5-Tetrahydrodipicolinate -> CoA + N-Succinyl-2-L-amino-6-oxoheptanedioate  (cytosol)
   Genes: BSM4216_RS02345 [WP_048622596_1]

7. Succinyldiaminopimelate transaminase (SDPTA), EC 2.6.1.17
   2-Oxoglutarate + N-Succinyl-LL-2,6-diaminoheptanedioate <-> L-Glutamate + N-Succinyl-2-L-amino-6-oxoheptanedioate  (cytosol)

8. Homoserine kinase (HSK), EC 2.7.1.39
   ATP + L-Homoserine -> ADP + H+ + O-Phospho-L-homoserine  (cytosol)
   Genes: thrB [WP_004439849_1]

9. Threonine synthase (THRS), EC 4.2.3.1
   H2O + O-Phospho-L-homoserine -> Phosphate + L-Threonine  (cytosol)
   Genes: thrC [WP_004439851_1]

10. Succinyl-diaminopimelate desuccinylase (SDPDS), EC 3.5.1.18
   H2O + N-Succinyl-LL-2,6-diaminoheptanedioate -> LL-2,6-Diaminoheptanedioate + Succinate  (cytosol)
   Genes: BSM4216_RS08805 [WP_048623465_1] or pepV [WP_048623855_1]

11. Diaminopimelate epimerase (DAPE), EC 5.1.1.7
   LL-2,6-Diaminoheptanedioate <-> Meso-2,6-Diaminoheptanedioate  (cytosol)
   Genes: dapF [WP_048623500_1]

12. Diaminopimelate decarboxylase (DAPDC), EC 4.1.1.20
   Meso-2,6-Diaminoheptanedioate + H+ -> CO2 + L-Lysine  (cytosol)
   Genes: lysA [WP_048623613_1]

13. Lysine decarboxylase (LYSDC), EC 4.1.1.18
   H+ + L-Lysine -> 1,5-Diaminopentane + CO2  (cytosol)
   Genes: BSM4216_RS00150 [WP_048622322_1]